Cardiolipin Biosynthesis CL(16:1(9Z)/14:0/22:5(4Z,7Z,10Z,13Z,16Z)/22:6(4Z,7Z,10Z,13Z,16Z,19Z)) (SMP0283829)

Organism: Mus musculus
Category: Metabolite Pathway / Metabolic

Summary
Cardiolipin (CL) is an important component of the inner mitochondrial membrane where it constitutes about 20% of the total lipid composition. It is essential for the optimal function of numerous enzymes that are involved in mitochondrial energy metabolism (Wikipedia). Cardiolipin biosynthesis occurs mainly in the mitochondria, but there also exists an alternative synthesis route for CDP-diacylglycerol that takes place in the endoplasmic reticulum. This second route may supplement this pathway. All membrane-localized enzymes are coloured dark green in the image. First, dihydroxyacetone phosphate (or glycerone phosphate) from glycolysis is used by the cytosolic enzyme glycerol-3-phosphate dehydrogenase [NAD(+)] to synthesize sn-glycerol 3-phosphate. Second, the mitochondrial outer membrane enzyme glycerol-3-phosphate acyltransferase esterifies an acyl-group to the sn-1 position of sn-glycerol 3-phosphate to form 1-acyl-sn-glycerol 3-phosphate (lysophosphatidic acid or LPA). Third, the enzyme 1-acyl-sn-glycerol-3-phosphate acyltransferase converts LPA into phosphatidic acid (PA or 1,2-diacyl-sn-glycerol 3-phosphate) by esterifying an acyl-group to the sn-2 position of the glycerol backbone. PA is then transferred to the inner mitochondrial membrane to continue cardiolipin synthesis. Fourth, magnesium-dependent phosphatidate cytidylyltransferase catalyzes the conversion of PA into CDP-diacylglycerol. Fifth, CDP-diacylglycerol--glycerol-3-phosphate 3-phosphatidyltransferase synthesizes phosphatidylglycerophosphate (PGP). Sixth, phosphatidylglycerophosphatase and protein-tyrosine phosphatase dephosphorylates PGP to form phosphatidylglycerol (PG). Last, cardiolipin synthase catalyzes the synthesis of cardiolipin by transferring a phosphatidyl group from a second CDP-diacylglycerol to PG. It requires a divalent metal cation cofactor.

Reactions among these elements
1. Dihydroxyacetone phosphate + NADH => Glycerol 3-phosphate + NAD; catalyst: Glycerol-3-phosphate dehydrogenase [NAD(+)], cytoplasmic (Gpd1)

Proteins
Glycerol-3-phosphate dehydrogenase [NAD(+)], cytoplasmic (Gpd1, P13707); Glycerol-3-phosphate dehydrogenase [NAD(+)], cytoplasmic (Gpd1, Q5DTS5); 1-Acyl-sn-glycerol-3-phosphate acyltransferase epsilon (Agpat5, Q9D1E8); 1-acyl-sn-glycerol-3-phosphate acyltransferase epsilon (Agpat5, Q8CGN6); Phosphatidate cytidylyltransferase 2 (Cds2, Q99L43); Phosphatidate cytidylyltransferase 2 (Cds2, Q6NSU1); CDP-diacylglycerol--glycerol-3-phosphate 3-phosphatidyltransferase, mitochondrial (Pgs1, Q8BHF7); CDP-diacylglycerol--glycerol-3-phosphate 3-phosphatidyltransferase, mitochondrial (Pgs1, Q8R4R7); Phosphatidylglycerophosphatase and protein-tyrosine phosphatase 1 (Ptpmt1, Q66GT5); Phosphatidylglycerophosphatase and protein-tyrosine phosphatase 1 (Ptpmt1, Q9D622); Glycerol-3-phosphate acyltransferase; Cardiolipin synthase

Genes in the diagram
Gpam, Crls1

Metabolites
CDP-DG(16:1(9Z)/14:0); CDP-DG(22:5(4Z,7Z,10Z,13Z,16Z)/22:6(4Z,7Z,10Z,13Z,16Z,19Z)); Coenzyme A; Cytidine monophosphate; Cytidine triphosphate; Dihydroxyacetone phosphate; Glycerol 3-phosphate; Hydrogen Ion; LysoPA(16:1(9Z)/0:0); NAD; NADH; PA(16:1(9Z)/14:0); PG(16:0/16:0); PGP(16:1(9Z)/14:0); Phosphate; Pyrophosphate; Tetradecanoyl-CoA ; Water

References
PMID 3027100, PMID 3755721, PMID 3015943, PMID 1721057, PMID 16682971, PMID 16141072